# Metabolic pathways - Glutamicibacter mishrai (part 1 of 6)
KEGG pathway gmi01100
Organism: Glutamicibacter mishrai (Prokaryotes > Bacteria > Actinomycetota > Glutamicibacter)
Projected from a reference pathway through KEGG orthologs, so not all of it need apply to this organism.
Only part of this genome's gene assignments is listed here.
Class: Pathway map

Citrate cycle (TCA cycle, Krebs cycle) (module M00009, complete in this genome)
1. Acetyl-CoA + Oxaloacetate <=> Citrate. Citrate + CoA <=> Acetyl-CoA + H2O + Oxaloacetate (R00351, EC 2.3.3.1). Catalysed by citrate synthase: NMP99_06200, NMP99_11120.
2. Citrate <=> Isocitrate. Citrate <=> cis-Aconitate + H2O (R01325, EC 4.2.1.3). Catalysed by aconitate hydratase: acnA (NMP99_10325). Then: Isocitrate <=> cis-Aconitate + H2O (R01900, EC 4.2.1.3). Catalysed by aconitate hydratase: acnA. Alternatively: Citrate <=> Isocitrate (R01324, EC 4.2.1.3). Catalysed by aconitate hydratase: acnA.
3. Isocitrate <=> 2-Oxoglutarate. Isocitrate + NADP+ <=> Oxalosuccinate + NADPH + H+ (R01899, EC 1.1.1.42). Catalysed by isocitrate dehydrogenase: NMP99_03995. Then: Oxalosuccinate <=> 2-Oxoglutarate + CO2 (R00268, EC 1.1.1.42). Catalysed by isocitrate dehydrogenase: NMP99_03995. Alternatively: Isocitrate + NADP+ <=> 2-Oxoglutarate + CO2 + NADPH + H+ (R00267, EC 1.1.1.42). Catalysed by isocitrate dehydrogenase: NMP99_03995.
4. 2-Oxoglutarate + Enzyme N6-(lipoyl)lysine => [Dihydrolipoyllysine-residue succinyltransferase] S-succinyldihydrolipoyllysine. 2-Oxoglutarate + Thiamin diphosphate <=> 3-Carboxy-1-hydroxypropyl-ThPP + CO2 (R00621, EC 1.2.4.2). Catalysed by multifunctional 2-oxoglutarate metabolism enzyme: NMP99_06530. Then: 3-Carboxy-1-hydroxypropyl-ThPP + Enzyme N6-(lipoyl)lysine <=> [Dihydrolipoyllysine-residue succinyltransferase] S-succinyldihydrolipoyllysine + Thiamin diphosphate (R03316, EC 1.2.4.2). Catalysed by multifunctional 2-oxoglutarate metabolism enzyme: NMP99_06530. Alternatively: 2-Oxoglutarate + Enzyme N6-(lipoyl)lysine <=> [Dihydrolipoyllysine-residue succinyltransferase] S-succinyldihydrolipoyllysine + CO2 (R01700, EC 1.2.4.2). Catalysed by multifunctional 2-oxoglutarate metabolism enzyme: NMP99_06530.
5. [Dihydrolipoyllysine-residue succinyltransferase] S-succinyldihydrolipoyllysine => Succinyl-CoA + Enzyme N6-(dihydrolipoyl)lysine. Succinyl-CoA + Enzyme N6-(dihydrolipoyl)lysine <=> CoA + [Dihydrolipoyllysine-residue succinyltransferase] S-succinyldihydrolipoyllysine (R02570, EC 2.3.1.61). Catalysed by multifunctional 2-oxoglutarate metabolism enzyme: NMP99_06530.
6. Enzyme N6-(dihydrolipoyl)lysine <=> Enzyme N6-(lipoyl)lysine. Enzyme N6-(dihydrolipoyl)lysine + NAD+ <=> Enzyme N6-(lipoyl)lysine + NADH + H+ (R07618, EC 1.8.1.4). Catalysed by dihydrolipoyl dehydrogenase: lpdA (NMP99_10465).
7. Succinyl-CoA <=> Succinate. ATP + Succinate + CoA <=> ADP + Orthophosphate + Succinyl-CoA (R00405, EC 6.2.1.5). Catalysed by succinyl-CoA synthetase alpha subunit: sucD (NMP99_03530); succinyl-CoA synthetase beta subunit: sucC (NMP99_03525). Alternatively: Succinyl-CoA + Acetate <=> Acetyl-CoA + Succinate (R10343, EC 2.8.3.18). Catalysed by succinyl-CoA:acetate CoA-transferase: NMP99_17190.
8. Succinate <=> Fumarate. Quinone + Succinate <=> Hydroquinone + Fumarate (R02164, EC 1.3.5.1). Catalysed by succinate dehydrogenase flavoprotein subunit: sdhA (NMP99_04240), NMP99_09285; succinate dehydrogenase iron-sulfur subunit: NMP99_04235; succinate dehydrogenase cytochrome b subunit: sdhC (NMP99_04250).
9. Fumarate <=> (S)-Malate. (S)-Malate <=> Fumarate + H2O (R01082, EC 4.2.1.2). Catalysed by fumarate hydratase, class I: NMP99_13130; fumarate hydratase, class II: NMP99_04440.
10. (S)-Malate <=> Oxaloacetate. (S)-Malate + Quinone <=> Oxaloacetate + Hydroquinone (R00361, EC 1.1.5.4). Catalysed by malate dehydrogenase (quinone): NMP99_07195.

Pentose phosphate pathway (Pentose phosphate cycle) (module M00004, complete in this genome)
1. beta-D-Glucose 6-phosphate <=> D-Glucono-1,5-lactone 6-phosphate. beta-D-Glucose 6-phosphate + NADP+ <=> D-Glucono-1,5-lactone 6-phosphate + NADPH + H+ (R02736, EC 1.1.1.363, 1.1.1.49). Catalysed by glucose-6-phosphate 1-dehydrogenase: zwf (NMP99_09755). Alternatively: beta-D-Glucose 6-phosphate + NAD+ <=> D-Glucono-1,5-lactone 6-phosphate + NADH + H+ (R10907, EC 1.1.1.363). Catalysed by glucose-6-phosphate 1-dehydrogenase: zwf.
2. D-Glucono-1,5-lactone 6-phosphate <=> 6-Phospho-D-gluconate. D-Glucono-1,5-lactone 6-phosphate + H2O <=> 6-Phospho-D-gluconate (R02035, EC 3.1.1.31). Catalysed by 6-phosphogluconolactonase: pgl (NMP99_09765).
3. 6-Phospho-D-gluconate <=> D-Ribulose 5-phosphate. 6-Phospho-D-gluconate + NADP+ <=> D-Ribulose 5-phosphate + CO2 + NADPH + H+ (R01528, EC 1.1.1.44). Catalysed by 6-phosphogluconate dehydrogenase: gndA (NMP99_08060). Alternatively: 6-Phospho-D-gluconate + NAD+ <=> D-Ribulose 5-phosphate + CO2 + NADH + H+ (R10221, EC 1.1.1.343). Catalysed by 6-phosphogluconate dehydrogenase: gndA.
4. D-Ribulose 5-phosphate <=> D-Xylulose 5-phosphate (R01529, EC 5.1.3.1). Catalysed by ribulose-phosphate 3-epimerase: rpe (NMP99_10115).
5. From the product of step 3: D-Ribulose 5-phosphate <=> D-Ribose 5-phosphate. D-Ribose 5-phosphate <=> D-Ribulose 5-phosphate (R01056, EC 5.3.1.6). Catalysed by ribose 5-phosphate isomerase B: NMP99_09580, NMP99_15395.
6. D-Ribose 5-phosphate + D-Xylulose 5-phosphate <=> Sedoheptulose 7-phosphate + D-Glyceraldehyde 3-phosphate. Sedoheptulose 7-phosphate + D-Glyceraldehyde 3-phosphate <=> D-Ribose 5-phosphate + D-Xylulose 5-phosphate (R01641, EC 2.2.1.1). Catalysed by transketolase: tkt (NMP99_09740).
7. Sedoheptulose 7-phosphate + D-Glyceraldehyde 3-phosphate <=> D-Erythrose 4-phosphate + D-Fructose 6-phosphate (R08575, EC 2.2.1.2). Catalysed by transaldolase: tal (NMP99_09745).
8. D-Erythrose 4-phosphate + D-Xylulose 5-phosphate <=> D-Fructose 6-phosphate + D-Glyceraldehyde 3-phosphate. D-Fructose 6-phosphate + D-Glyceraldehyde 3-phosphate <=> D-Erythrose 4-phosphate + D-Xylulose 5-phosphate (R01067, EC 2.2.1.1). Catalysed by transketolase: tkt.
9. D-Fructose 6-phosphate <=> alpha-D-Glucose 6-phosphate. alpha-D-Glucose 6-phosphate <=> D-Fructose 6-phosphate (R13199, EC 5.3.1.9). Catalysed by glucose-6-phosphate isomerase: NMP99_09750.
10. alpha-D-Glucose 6-phosphate <=> beta-D-Glucose 6-phosphate (R02739, EC 5.3.1.9). Catalysed by glucose-6-phosphate isomerase: NMP99_09750.

Valine/isoleucine biosynthesis, pyruvate => valine / 2-oxobutanoate => isoleucine (module M00019, complete in this genome)
1. Pyruvate <=> (S)-2-Acetolactate. (S)-2-Acetolactate + CO2 <=> 2 Pyruvate (R00226, EC 2.2.1.6). Catalysed by acetolactate synthase I/II/III large subunit: NMP99_01465, NMP99_03585, NMP99_07300; acetolactate synthase I/III small subunit: ilvN (NMP99_07305).
2. (S)-2-Acetolactate <=> 3-Hydroxy-3-methyl-2-oxobutanoic acid (R05071, EC 1.1.1.86). Catalysed by ketol-acid reductoisomerase: ilvC (NMP99_07310).
3. 3-Hydroxy-3-methyl-2-oxobutanoic acid => (R)-2,3-Dihydroxy-3-methylbutanoate. (R)-2,3-Dihydroxy-3-methylbutanoate + NADP+ <=> 3-Hydroxy-3-methyl-2-oxobutanoic acid + NADPH + H+ (R04440, EC 1.1.1.86). Catalysed by ketol-acid reductoisomerase: ilvC.
Alternative to steps 2-3: (S)-2-Acetolactate => (R)-2,3-Dihydroxy-3-methylbutanoate. (R)-2,3-Dihydroxy-3-methylbutanoate + NADP+ <=> (S)-2-Acetolactate + NADPH + H+ (R04439, EC 1.1.1.86). Catalysed by ketol-acid reductoisomerase: ilvC.
4. (R)-2,3-Dihydroxy-3-methylbutanoate <=> 3-Methyl-2-oxobutanoic acid. (R)-2,3-Dihydroxy-3-methylbutanoate <=> 3-Methyl-2-oxobutanoic acid + H2O (R04441, EC 4.2.1.9). Catalysed by dihydroxy-acid dehydratase: ilvD (NMP99_07050), ilvD (NMP99_07295).
5. 3-Methyl-2-oxobutanoic acid <=> L-Valine. L-Valine + 2-Oxoglutarate <=> 3-Methyl-2-oxobutanoic acid + L-Glutamate (R01214, EC 2.6.1.42). Catalysed by branched-chain amino acid aminotransferase: NMP99_07410.
6. New starting compound: 2-Oxobutanoate <=> (S)-2-Aceto-2-hydroxybutanoate. Pyruvate + 2-Oxobutanoate <=> (S)-2-Aceto-2-hydroxybutanoate + CO2 (R08648, EC 2.2.1.6). Catalysed by acetolactate synthase I/II/III large subunit: NMP99_01465, NMP99_03585, NMP99_07300; acetolactate synthase I/III small subunit: ilvN.
7. (S)-2-Aceto-2-hydroxybutanoate <=> (R)-3-Hydroxy-3-methyl-2-oxopentanoate (R05069, EC 1.1.1.86). Catalysed by ketol-acid reductoisomerase: ilvC.
8. (R)-3-Hydroxy-3-methyl-2-oxopentanoate => (R)-2,3-Dihydroxy-3-methylpentanoate. (R)-2,3-Dihydroxy-3-methylpentanoate + NADP+ <=> (R)-3-Hydroxy-3-methyl-2-oxopentanoate + NADPH + H+ (R05068, EC 1.1.1.86). Catalysed by ketol-acid reductoisomerase: ilvC.
9. (R)-2,3-Dihydroxy-3-methylpentanoate <=> (S)-3-Methyl-2-oxopentanoic acid. (R)-2,3-Dihydroxy-3-methylpentanoate <=> (S)-3-Methyl-2-oxopentanoic acid + H2O (R05070, EC 4.2.1.9). Catalysed by dihydroxy-acid dehydratase: ilvD.
10. (S)-3-Methyl-2-oxopentanoic acid <=> L-Isoleucine. L-Isoleucine + 2-Oxoglutarate <=> (S)-3-Methyl-2-oxopentanoic acid + L-Glutamate (R02199, EC 2.6.1.42). Catalysed by branched-chain amino acid aminotransferase: NMP99_07410.

De novo purine biosynthesis, PRPP + glutamine => IMP (module M00048, complete in this genome)
1. 5-Phospho-alpha-D-ribose 1-diphosphate + L-Glutamine <=> 5-Phosphoribosylamine. 5-Phosphoribosylamine + Diphosphate + L-Glutamate <=> L-Glutamine + 5-Phospho-alpha-D-ribose 1-diphosphate + H2O (R01072, EC 2.4.2.14). Catalysed by amidophosphoribosyltransferase: purF (NMP99_12935).
2. 5-Phosphoribosylamine <=> 5'-Phosphoribosylglycinamide. ATP + 5-Phosphoribosylamine + Glycine <=> ADP + Orthophosphate + 5'-Phosphoribosylglycinamide (R04144, EC 6.3.4.13). Catalysed by phosphoribosylamine---glycine ligase: purD (NMP99_12915).
3. 5'-Phosphoribosylglycinamide <=> 5'-Phosphoribosyl-N-formylglycinamide. 10-Formyltetrahydrofolate + 5'-Phosphoribosylglycinamide <=> Tetrahydrofolate + 5'-Phosphoribosyl-N-formylglycinamide (R04325, EC 2.1.2.2). Catalysed by phosphoribosylglycinamide formyltransferase 1: purN (NMP99_03845).
4. 5'-Phosphoribosyl-N-formylglycinamide <=> 2-(Formamido)-N1-(5'-phosphoribosyl)acetamidine. ATP + 5'-Phosphoribosyl-N-formylglycinamide + L-Glutamine + H2O <=> ADP + Orthophosphate + 2-(Formamido)-N1-(5'-phosphoribosyl)acetamidine + L-Glutamate (R04463, EC 6.3.5.3). Catalysed by phosphoribosylformylglycinamidine synthase subunit PurS: purS (NMP99_01740); phosphoribosylformylglycinamidine synthase subunit PurQ / glutaminase: purQ (NMP99_01735); phosphoribosylformylglycinamidine synthase subunit PurL: purL (NMP99_01730).
5. 2-(Formamido)-N1-(5'-phosphoribosyl)acetamidine <=> Aminoimidazole ribotide. ATP + 2-(Formamido)-N1-(5'-phosphoribosyl)acetamidine <=> ADP + Orthophosphate + Aminoimidazole ribotide (R04208, EC 6.3.3.1). Catalysed by phosphoribosylformylglycinamidine cyclo-ligase: purM (NMP99_12940).
6. Aminoimidazole ribotide <=> 5-Carboxyamino-1-(5-phospho-D-ribosyl)imidazole. ATP + Aminoimidazole ribotide + HCO3- <=> ADP + Orthophosphate + 5-Carboxyamino-1-(5-phospho-D-ribosyl)imidazole (R07404, EC 6.3.4.18). Catalysed by 5-(carboxyamino)imidazole ribonucleotide synthase: NMP99_04475.
7. 5-Carboxyamino-1-(5-phospho-D-ribosyl)imidazole <=> 1-(5-Phospho-D-ribosyl)-5-amino-4-imidazolecarboxylate (R07405, EC 5.4.99.18). Catalysed by 5-(carboxyamino)imidazole ribonucleotide mutase: purE (NMP99_04470).
8. 1-(5-Phospho-D-ribosyl)-5-amino-4-imidazolecarboxylate <=> 1-(5'-Phosphoribosyl)-5-amino-4-(N-succinocarboxamide)-imidazole. ATP + 1-(5-Phospho-D-ribosyl)-5-amino-4-imidazolecarboxylate + L-Aspartate <=> ADP + Orthophosphate + 1-(5'-Phosphoribosyl)-5-amino-4-(N-succinocarboxamide)-imidazole (R04591, EC 6.3.2.6). Catalysed by phosphoribosylaminoimidazole-succinocarboxamide synthase: NMP99_12910.
9. 1-(5'-Phosphoribosyl)-5-amino-4-(N-succinocarboxamide)-imidazole <=> 1-(5'-Phosphoribosyl)-5-amino-4-imidazolecarboxamide. 1-(5'-Phosphoribosyl)-5-amino-4-(N-succinocarboxamide)-imidazole <=> Fumarate + 1-(5'-Phosphoribosyl)-5-amino-4-imidazolecarboxamide (R04559, EC 4.3.2.2). Catalysed by adenylosuccinate lyase: purB (NMP99_14820).
10. 1-(5'-Phosphoribosyl)-5-amino-4-imidazolecarboxamide <=> 1-(5'-Phosphoribosyl)-5-formamido-4-imidazolecarboxamide. 10-Formyltetrahydrofolate + 1-(5'-Phosphoribosyl)-5-amino-4-imidazolecarboxamide <=> Tetrahydrofolate + 1-(5'-Phosphoribosyl)-5-formamido-4-imidazolecarboxamide (R04560, EC 2.1.2.3). Catalysed by phosphoribosylaminoimidazolecarboxamide formyltransferase / IMP cyclohydrolase: purH (NMP99_03880).
11. 1-(5'-Phosphoribosyl)-5-formamido-4-imidazolecarboxamide <=> IMP. IMP + H2O <=> 1-(5'-Phosphoribosyl)-5-formamido-4-imidazolecarboxamide (R01127, EC 3.5.4.10). Catalysed by phosphoribosylaminoimidazolecarboxamide formyltransferase / IMP cyclohydrolase: purH.

Glycolysis (Embden-Meyerhof pathway), glucose => pyruvate (module M00001, complete in this genome)
1. alpha-D-Glucose <=> alpha-D-Glucose 6-phosphate. ATP + alpha-D-Glucose <=> ADP + alpha-D-Glucose 6-phosphate (R01786, EC 2.7.1.2). Catalysed by glucokinase: NMP99_16950. Alternatively: Polyphosphate + alpha-D-Glucose <=> Polyphosphate + alpha-D-Glucose 6-phosphate (R02189, EC 2.7.1.63). Catalysed by polyphosphate glucokinase: NMP99_13915.
2. alpha-D-Glucose 6-phosphate <=> D-Fructose 6-phosphate. Reaction R13199 (NMP99_09750), as in step 9 of module M00004.
3. D-Fructose 6-phosphate <=> D-Fructose 1,6-bisphosphate. ATP + D-Fructose 6-phosphate <=> ADP + D-Fructose 1,6-bisphosphate (R00756, EC 2.7.1.11). Catalysed by ATP-dependent phosphofructokinase / diphosphate-dependent phosphofructokinase: NMP99_12230.
4. D-Fructose 1,6-bisphosphate <=> Glycerone phosphate + D-Glyceraldehyde 3-phosphate (R01068, EC 4.1.2.13). Catalysed by fructose-bisphosphate aldolase, class II: fbaA (NMP99_01150).
5. Glycerone phosphate <=> D-Glyceraldehyde 3-phosphate. D-Glyceraldehyde 3-phosphate <=> Glycerone phosphate (R01015, EC 5.3.1.1). Catalysed by triosephosphate isomerase (TIM): tpiA (NMP99_09805), NMP99_15405.
6. D-Glyceraldehyde 3-phosphate <=> 3-Phospho-D-glyceroyl phosphate. D-Glyceraldehyde 3-phosphate + Orthophosphate + NAD+ <=> 3-Phospho-D-glyceroyl phosphate + NADH + H+ (R01061, EC 1.2.1.12). Catalysed by glyceraldehyde 3-phosphate dehydrogenase (phosphorylating): NMP99_08155, gap (NMP99_09815).
7. 3-Phospho-D-glyceroyl phosphate <=> 3-Phospho-D-glycerate. ATP + 3-Phospho-D-glycerate <=> ADP + 3-Phospho-D-glyceroyl phosphate (R01512, EC 2.7.2.3). Catalysed by phosphoglycerate kinase: NMP99_09810.
8. 3-Phospho-D-glycerate <=> 2-Phospho-D-glycerate. 2-Phospho-D-glycerate <=> 3-Phospho-D-glycerate (R01518, EC 5.4.2.11). Catalysed by 2,3-bisphosphoglycerate-dependent phosphoglycerate mutase: NMP99_03240.
9. 2-Phospho-D-glycerate <=> Phosphoenolpyruvate. 2-Phospho-D-glycerate <=> Phosphoenolpyruvate + H2O (R00658, EC 4.2.1.11). Catalysed by enolase 1/2/3: eno (NMP99_04325).
10. Phosphoenolpyruvate <=> Pyruvate. ATP + Pyruvate <=> ADP + Phosphoenolpyruvate (R00200, EC 2.7.1.40). Catalysed by pyruvate kinase: pyk (NMP99_10005).

Histidine biosynthesis, PRPP => histidine (module M00026, complete in this genome)
1. 5-Phospho-alpha-D-ribose 1-diphosphate <=> 1-(5-Phospho-D-ribosyl)-ATP. 1-(5-Phospho-D-ribosyl)-ATP + Diphosphate <=> ATP + 5-Phospho-alpha-D-ribose 1-diphosphate (R01071, EC 2.4.2.17). Catalysed by ATP phosphoribosyltransferase: hisG (NMP99_10080).
2. 1-(5-Phospho-D-ribosyl)-ATP <=> Phosphoribosyl-AMP. 1-(5-Phospho-D-ribosyl)-ATP + H2O <=> Phosphoribosyl-AMP + Diphosphate (R04035, EC 3.6.1.31). Catalysed by phosphoribosyl-ATP pyrophosphohydrolase: NMP99_10085.
3. Phosphoribosyl-AMP <=> 5-(5-Phospho-D-ribosylaminoformimino)-1-(5-phosphoribosyl)-imidazole-4-carboxamide. Phosphoribosyl-AMP + H2O <=> 5-(5-Phospho-D-ribosylaminoformimino)-1-(5-phosphoribosyl)-imidazole-4-carboxamide (R04037, EC 3.5.4.19). Catalysed by phosphoribosyl-AMP cyclohydrolase: hisI (NMP99_10055).
4. 5-(5-Phospho-D-ribosylaminoformimino)-1-(5-phosphoribosyl)-imidazole-4-carboxamide <=> N-(5'-Phospho-D-1'-ribulosylformimino)-5-amino-1-(5''-phospho-D-ribosyl)-4-imidazolecarboxamide (R04640, EC 5.3.1.16). Catalysed by phosphoribosyl isomerase A: priA (NMP99_05940).
5. N-(5'-Phospho-D-1'-ribulosylformimino)-5-amino-1-(5''-phospho-D-ribosyl)-4-imidazolecarboxamide <=> D-erythro-1-(Imidazol-4-yl)glycerol 3-phosphate. N-(5'-Phospho-D-1'-ribulosylformimino)-5-amino-1-(5''-phospho-D-ribosyl)-4-imidazolecarboxamide + L-Glutamine <=> D-erythro-1-(Imidazol-4-yl)glycerol 3-phosphate + 1-(5'-Phosphoribosyl)-5-amino-4-imidazolecarboxamide + L-Glutamate (R04558, EC 4.3.2.10). Catalysed by imidazole glycerol-phosphate synthase subunit HisF: hisF (NMP99_10075); imidazole glycerol-phosphate synthase subunit HisH: hisH (NMP99_05935).
6. D-erythro-1-(Imidazol-4-yl)glycerol 3-phosphate <=> 3-(Imidazol-4-yl)-2-oxopropyl phosphate. D-erythro-1-(Imidazol-4-yl)glycerol 3-phosphate <=> 3-(Imidazol-4-yl)-2-oxopropyl phosphate + H2O (R03457, EC 4.2.1.19). Catalysed by imidazoleglycerol-phosphate dehydratase: hisB (NMP99_05930).
7. 3-(Imidazol-4-yl)-2-oxopropyl phosphate <=> L-Histidinol phosphate. L-Histidinol phosphate + 2-Oxoglutarate <=> 3-(Imidazol-4-yl)-2-oxopropyl phosphate + L-Glutamate (R03243, EC 2.6.1.9). Catalysed by histidinol-phosphate aminotransferase: NMP99_05925, hisC (NMP99_09315), NMP99_14800.
8. L-Histidinol phosphate <=> L-Histidinol. L-Histidinol phosphate + H2O <=> L-Histidinol + Orthophosphate (R03013, EC 3.1.3.15). Catalysed by histidinol-phosphatase: NMP99_06500.
9. L-Histidinol <=> L-Histidinal. L-Histidinol + NAD+ <=> L-Histidinal + NADH + H+ (R03012, EC 1.1.1.23). Catalysed by histidinol dehydrogenase: hisD (NMP99_10550).
10. L-Histidinal <=> L-Histidine. L-Histidinal + H2O + NAD+ <=> L-Histidine + NADH + H+ (R01163, EC 1.1.1.23). Catalysed by histidinol dehydrogenase: hisD.

Lysine biosynthesis, succinyl-DAP pathway, aspartate => lysine (module M00016, complete in this genome)
1. L-Aspartate <=> 4-Phospho-L-aspartate. ATP + L-Aspartate <=> ADP + 4-Phospho-L-aspartate (R00480, EC 2.7.2.4). Catalysed by aspartate kinase: NMP99_01815.
2. 4-Phospho-L-aspartate <=> L-Aspartate 4-semialdehyde. L-Aspartate 4-semialdehyde + Orthophosphate + NADP+ <=> 4-Phospho-L-aspartate + NADPH + H+ (R02291, EC 1.2.1.11). Catalysed by aspartate-semialdehyde dehydrogenase: asd (NMP99_12290).
3. L-Aspartate 4-semialdehyde <=> (2S,4S)-4-Hydroxy-2,3,4,5-tetrahydrodipicolinate. L-Aspartate 4-semialdehyde + Pyruvate <=> (2S,4S)-4-Hydroxy-2,3,4,5-tetrahydrodipicolinate + H2O (R10147, EC 4.3.3.7). Catalysed by 4-hydroxy-tetrahydrodipicolinate synthase: NMP99_05670, dapA (NMP99_05795), NMP99_08325.
4. (2S,4S)-4-Hydroxy-2,3,4,5-tetrahydrodipicolinate <=> 2,3,4,5-Tetrahydrodipicolinate. 2,3,4,5-Tetrahydrodipicolinate + NAD+ + H2O <=> (2S,4S)-4-Hydroxy-2,3,4,5-tetrahydrodipicolinate + NADH + H+ (R04198, EC 1.17.1.8). Catalysed by 4-hydroxy-tetrahydrodipicolinate reductase: dapB (NMP99_05780). Alternatively: 2,3,4,5-Tetrahydrodipicolinate + NADP+ + H2O <=> (2S,4S)-4-Hydroxy-2,3,4,5-tetrahydrodipicolinate + NADPH + H+ (R04199, EC 1.17.1.8). Catalysed by 4-hydroxy-tetrahydrodipicolinate reductase: dapB.
5. 2,3,4,5-Tetrahydrodipicolinate <=> N-Succinyl-2-L-amino-6-oxoheptanedioate. Succinyl-CoA + 2,3,4,5-Tetrahydrodipicolinate + H2O <=> CoA + N-Succinyl-2-L-amino-6-oxoheptanedioate (R04365, EC 2.3.1.117). Catalysed by 2,3,4,5-tetrahydropyridine-2,6-dicarboxylate N-succinyltransferase: dapD (NMP99_11110).
6. N-Succinyl-2-L-amino-6-oxoheptanedioate <=> N-Succinyl-LL-2,6-diaminoheptanedioate. N-Succinyl-LL-2,6-diaminoheptanedioate + 2-Oxoglutarate <=> N-Succinyl-2-L-amino-6-oxoheptanedioate + L-Glutamate (R04475, EC 2.6.1.17). Catalysed by acetylornithine/N-succinyldiaminopimelate aminotransferase: NMP99_06070; N-succinyldiaminopimelate aminotransferase: NMP99_07520.
7. N-Succinyl-LL-2,6-diaminoheptanedioate <=> LL-2,6-Diaminoheptanedioate. N-Succinyl-LL-2,6-diaminoheptanedioate + H2O <=> Succinate + LL-2,6-Diaminoheptanedioate (R02734, EC 3.5.1.18). Catalysed by succinyl-diaminopimelate desuccinylase: dapE (NMP99_11105).
8. LL-2,6-Diaminoheptanedioate <=> meso-2,6-Diaminoheptanedioate (R02735, EC 5.1.1.7). Catalysed by diaminopimelate epimerase: dapF (NMP99_05890).
9. meso-2,6-Diaminoheptanedioate <=> L-Lysine. meso-2,6-Diaminoheptanedioate <=> L-Lysine + CO2 (R00451, EC 4.1.1.20). Catalysed by diaminopimelate decarboxylase: lysA (NMP99_06640), NMP99_15885.

Gluconeogenesis, oxaloacetate => fructose-6P (module M00003, complete in this genome)
1. Oxaloacetate <=> Phosphoenolpyruvate. GTP + Oxaloacetate <=> GDP + Phosphoenolpyruvate + CO2 (R00431, EC 4.1.1.32). Catalysed by phosphoenolpyruvate carboxykinase (GTP): NMP99_02535. Alternatively: ITP + Oxaloacetate <=> IDP + Phosphoenolpyruvate + CO2 (R00726, EC 4.1.1.32). Catalysed by phosphoenolpyruvate carboxykinase (GTP): NMP99_02535.
2. Phosphoenolpyruvate <=> 2-Phospho-D-glycerate. Reaction R00658 (eno), as in step 9 of module M00001.
3. 2-Phospho-D-glycerate <=> 3-Phospho-D-glycerate. Reaction R01518 (NMP99_03240), as in step 8 of module M00001.
4. 3-Phospho-D-glycerate <=> 3-Phospho-D-glyceroyl phosphate. Reaction R01512 (NMP99_09810), as in step 7 of module M00001.
5. 3-Phospho-D-glyceroyl phosphate <=> D-Glyceraldehyde 3-phosphate. Reaction R01061 (NMP99_08155, gap), as in step 6 of module M00001.
6. D-Glyceraldehyde 3-phosphate <=> Glycerone phosphate. Reaction R01015 (tpiA, NMP99_15405), as in step 5 of module M00001.
7. Glycerone phosphate + D-Glyceraldehyde 3-phosphate <=> D-Fructose 1,6-bisphosphate. Reaction R01068 (fbaA), as in step 4 of module M00001.
8. D-Fructose 1,6-bisphosphate <=> D-Fructose 6-phosphate. D-Fructose 1,6-bisphosphate + H2O <=> D-Fructose 6-phosphate + Orthophosphate (R00762, EC 3.1.3.11). Catalysed by fructose-1,6-bisphosphatase II: glpX (NMP99_04455).

C5 isoprenoid biosynthesis, non-mevalonate pathway (module M00096, complete in this genome)
1. D-Glyceraldehyde 3-phosphate + Pyruvate <=> 1-Deoxy-D-xylulose 5-phosphate. Pyruvate + D-Glyceraldehyde 3-phosphate <=> 1-Deoxy-D-xylulose 5-phosphate + CO2 (R05636, EC 2.2.1.7). Catalysed by 1-deoxy-D-xylulose-5-phosphate synthase: dxs (NMP99_10305).
2. 1-Deoxy-D-xylulose 5-phosphate <=> 2-C-Methyl-D-erythritol 4-phosphate. 2-C-Methyl-D-erythritol 4-phosphate + NADP+ <=> 1-Deoxy-D-xylulose 5-phosphate + NADPH + H+ (R05688, EC 1.1.1.267). Catalysed by 1-deoxy-D-xylulose-5-phosphate reductoisomerase: dxr (NMP99_05425).
3. 2-C-Methyl-D-erythritol 4-phosphate <=> 4-(Cytidine 5'-diphospho)-2-C-methyl-D-erythritol. 2-C-Methyl-D-erythritol 4-phosphate + CTP <=> 4-(Cytidine 5'-diphospho)-2-C-methyl-D-erythritol + Diphosphate (R05633, EC 2.7.7.60). Catalysed by 2-C-methyl-D-erythritol 4-phosphate cytidylyltransferase / 2-C-methyl-D-erythritol 2,4-cyclodiphosphate synthase: ispD (NMP99_03275).
4. 4-(Cytidine 5'-diphospho)-2-C-methyl-D-erythritol <=> 2-Phospho-4-(cytidine 5'-diphospho)-2-C-methyl-D-erythritol. 4-(Cytidine 5'-diphospho)-2-C-methyl-D-erythritol + ATP <=> 2-Phospho-4-(cytidine 5'-diphospho)-2-C-methyl-D-erythritol + ADP (R05634, EC 2.7.1.148). Catalysed by 4-diphosphocytidyl-2-C-methyl-D-erythritol kinase: NMP99_04580.
5. 2-Phospho-4-(cytidine 5'-diphospho)-2-C-methyl-D-erythritol <=> 2-C-Methyl-D-erythritol 2,4-cyclodiphosphate. 2-Phospho-4-(cytidine 5'-diphospho)-2-C-methyl-D-erythritol <=> 2-C-Methyl-D-erythritol 2,4-cyclodiphosphate + CMP (R05637, EC 4.6.1.12). Catalysed by 2-C-methyl-D-erythritol 4-phosphate cytidylyltransferase / 2-C-methyl-D-erythritol 2,4-cyclodiphosphate synthase: ispD.
6. 2-C-Methyl-D-erythritol 2,4-cyclodiphosphate <=> 1-Hydroxy-2-methyl-2-butenyl 4-diphosphate. 2-C-Methyl-D-erythritol 2,4-cyclodiphosphate + 2 Reduced ferredoxin <=> 1-Hydroxy-2-methyl-2-butenyl 4-diphosphate + H2O + 2 Oxidized ferredoxin (R08689, EC 1.17.7.1). Catalysed by (E)-4-hydroxy-3-methylbut-2-enyl-diphosphate synthase: ispG (NMP99_05450). Alternatively: 1-Hydroxy-2-methyl-2-butenyl 4-diphosphate + H2O + Oxidized flavodoxin <=> 2-C-Methyl-D-erythritol 2,4-cyclodiphosphate + Reduced flavodoxin (R10859, EC 1.17.7.3). Catalysed by (E)-4-hydroxy-3-methylbut-2-enyl-diphosphate synthase: ispG.
7. 1-Hydroxy-2-methyl-2-butenyl 4-diphosphate <=> Isopentenyl diphosphate. 1-Hydroxy-2-methyl-2-butenyl 4-diphosphate + 2 Reduced ferredoxin + 2 H+ <=> Isopentenyl diphosphate + 2 Oxidized ferredoxin + H2O (R05884, EC 1.17.7.4). Catalysed by 4-hydroxy-3-methylbut-2-en-1-yl diphosphate reductase: NMP99_11595.
8. Isopentenyl diphosphate <=> Dimethylallyl diphosphate (R01123, EC 5.3.3.2). Catalysed by isopentenyl-diphosphate Delta-isomerase: idi (NMP99_07285).

Deoxyribonucleotide biosynthesis, ADP/GDP/CDP/UDP => dATP/dGTP/dCTP/dUTP (module M00053, complete in this genome)
1. ADP <=> dADP. dADP + Thioredoxin disulfide + H2O <=> Thioredoxin + ADP (R02017, EC 1.17.4.1). Catalysed by ribonucleoside-diphosphate reductase alpha chain: nrdE (NMP99_09165); ribonucleoside-diphosphate reductase beta chain: nrdF (NMP99_09160).
2. dADP <=> dATP. ATP + dADP <=> ADP + dATP (R01137, EC 2.7.4.6). Catalysed by nucleoside-diphosphate kinase: ndk (NMP99_09415).
3. New starting compound: GDP <=> dGDP. dGDP + Thioredoxin disulfide + H2O <=> GDP + Thioredoxin (R02019, EC 1.17.4.1). Catalysed by ribonucleoside-diphosphate reductase alpha chain: nrdE; ribonucleoside-diphosphate reductase beta chain: nrdF.
4. dGDP <=> dGTP. ATP + dGDP <=> ADP + dGTP (R01857, EC 2.7.4.6). Catalysed by nucleoside-diphosphate kinase: ndk.
5. New starting compound: CDP <=> dCDP. dCDP + Thioredoxin disulfide + H2O <=> Thioredoxin + CDP (R02024, EC 1.17.4.1). Catalysed by ribonucleoside-diphosphate reductase alpha chain: nrdE; ribonucleoside-diphosphate reductase beta chain: nrdF.
6. dCDP <=> dCTP. ATP + dCDP <=> ADP + dCTP (R02326, EC 2.7.4.6). Catalysed by nucleoside-diphosphate kinase: ndk.
7. New starting compound: UDP <=> dUDP. dUDP + Thioredoxin disulfide + H2O <=> Thioredoxin + UDP (R02018, EC 1.17.4.1). Catalysed by ribonucleoside-diphosphate reductase alpha chain: nrdE; ribonucleoside-diphosphate reductase beta chain: nrdF.
8. dUDP <=> dUTP. ATP + dUDP <=> ADP + dUTP (R02331, EC 2.7.4.6). Catalysed by nucleoside-diphosphate kinase: ndk.

Siroheme biosynthesis, glutamyl-tRNA => siroheme (module M00846, complete in this genome)
1. L-Glutamyl-tRNA(Glu) <=> (S)-4-Amino-5-oxopentanoate. L-Glutamyl-tRNA(Glu) + NADPH + H+ <=> (S)-4-Amino-5-oxopentanoate + tRNA(Glu) + NADP+ (R04109, EC 1.2.1.70). Catalysed by glutamyl-tRNA reductase: NMP99_10995.
2. (S)-4-Amino-5-oxopentanoate <=> 5-Aminolevulinate. 5-Aminolevulinate <=> (S)-4-Amino-5-oxopentanoate (R02272, EC 5.4.3.8). Catalysed by glutamate-1-semialdehyde 2,1-aminomutase: hemL (NMP99_10955).
3. 5-Aminolevulinate <=> Porphobilinogen. 2 5-Aminolevulinate <=> Porphobilinogen + 2 H2O (R00036, EC 4.2.1.24). Catalysed by porphobilinogen synthase: hemB (NMP99_10960).
4. Porphobilinogen <=> Hydroxymethylbilane. 4 Porphobilinogen + H2O <=> Hydroxymethylbilane + 4 Ammonia (R00084, EC 2.5.1.61). Catalysed by hydroxymethylbilane synthase: hemC (NMP99_10970).
5. Hydroxymethylbilane <=> Uroporphyrinogen III. Hydroxymethylbilane <=> Uroporphyrinogen III + H2O (R03165, EC 4.2.1.75). Catalysed by uroporphyrinogen-III synthase: NMP99_14045.
6. Uroporphyrinogen III <=> Precorrin 2. 2 S-Adenosyl-L-methionine + Uroporphyrinogen III <=> 2 S-Adenosyl-L-homocysteine + Precorrin 2 (R03194, EC 2.1.1.107). Catalysed by uroporphyrin-III C-methyltransferase / precorrin-2 dehydrogenase / sirohydrochlorin ferrochelatase: cobA (NMP99_14040); uroporphyrin-III C-methyltransferase: cobA (NMP99_09465).
7. Precorrin 2 <=> Sirohydrochlorin. Precorrin 2 + NAD+ <=> Sirohydrochlorin + NADH + H+ (R03947, EC 1.3.1.76). Catalysed by uroporphyrin-III C-methyltransferase / precorrin-2 dehydrogenase / sirohydrochlorin ferrochelatase: cobA.
8. Sirohydrochlorin <=> Siroheme. Siroheme + 2 H+ <=> Fe2+ + Sirohydrochlorin (R02864, EC 4.99.1.4). Catalysed by uroporphyrin-III C-methyltransferase / precorrin-2 dehydrogenase / sirohydrochlorin ferrochelatase: cobA.

UDP-MurNAc biosynthesis, Fru-6P => UDP-MurNAc (module M00995, complete in this genome)
1. D-Fructose 6-phosphate <=> D-Glucosamine 6-phosphate. L-Glutamine + D-Fructose 6-phosphate <=> L-Glutamate + D-Glucosamine 6-phosphate (R00768, EC 2.6.1.16). Catalysed by glutamine---fructose-6-phosphate transaminase (isomerizing): glmS (NMP99_11885).
2. D-Glucosamine 6-phosphate <=> alpha-D-Glucosamine 1-phosphate. alpha-D-Glucosamine 1-phosphate <=> D-Glucosamine 6-phosphate (R02060, EC 5.4.2.10). Catalysed by phosphoglucosamine mutase: glmM (NMP99_11930).
3. alpha-D-Glucosamine 1-phosphate <=> N-Acetyl-alpha-D-glucosamine 1-phosphate. Acetyl-CoA + alpha-D-Glucosamine 1-phosphate <=> CoA + N-Acetyl-alpha-D-glucosamine 1-phosphate (R05332, EC 2.3.1.157). Catalysed by bifunctional UDP-N-acetylglucosamine pyrophosphorylase / glucosamine-1-phosphate N-acetyltransferase: glmU (NMP99_04605).
4. N-Acetyl-alpha-D-glucosamine 1-phosphate <=> UDP-N-acetyl-alpha-D-glucosamine. UTP + N-Acetyl-alpha-D-glucosamine 1-phosphate <=> Diphosphate + UDP-N-acetyl-alpha-D-glucosamine (R00416, EC 2.7.7.23). Catalysed by bifunctional UDP-N-acetylglucosamine pyrophosphorylase / glucosamine-1-phosphate N-acetyltransferase: glmU.
5. UDP-N-acetyl-alpha-D-glucosamine <=> UDP-N-acetyl-3-(1-carboxyvinyl)-D-glucosamine. Phosphoenolpyruvate + UDP-N-acetyl-alpha-D-glucosamine <=> UDP-N-acetyl-3-(1-carboxyvinyl)-D-glucosamine + Orthophosphate (R00660, EC 2.5.1.7). Catalysed by UDP-N-acetylglucosamine 1-carboxyvinyltransferase: murA (NMP99_07470).
6. UDP-N-acetyl-3-(1-carboxyvinyl)-D-glucosamine <=> UDP-N-acetylmuramate. UDP-N-acetylmuramate + NAD+ <=> UDP-N-acetyl-3-(1-carboxyvinyl)-D-glucosamine + NADH + H+ (R03191, EC 1.3.1.98). Catalysed by UDP-N-acetylmuramate dehydrogenase: NMP99_12300. Alternatively: UDP-N-acetylmuramate + NADP+ <=> UDP-N-acetyl-3-(1-carboxyvinyl)-D-glucosamine + NADPH + H+ (R03192, EC 1.3.1.98). Catalysed by UDP-N-acetylmuramate dehydrogenase: NMP99_12300.

Shikimate pathway, phosphoenolpyruvate + erythrose-4P => chorismate (module M00022, complete in this genome)
1. Phosphoenolpyruvate + D-Erythrose 4-phosphate <=> 2-Dehydro-3-deoxy-D-arabino-heptonate 7-phosphate. Phosphoenolpyruvate + D-Erythrose 4-phosphate + H2O <=> 2-Dehydro-3-deoxy-D-arabino-heptonate 7-phosphate + Orthophosphate (R01826, EC 2.5.1.54). Catalysed by 3-deoxy-7-phosphoheptulonate synthase: NMP99_06390.
2. 2-Dehydro-3-deoxy-D-arabino-heptonate 7-phosphate <=> 3-Dehydroquinate. 2-Dehydro-3-deoxy-D-arabino-heptonate 7-phosphate <=> 3-Dehydroquinate + Orthophosphate (R03083, EC 4.2.3.4). Catalysed by 3-dehydroquinate synthase: aroB (NMP99_08875).
3. 3-Dehydroquinate <=> 3-Dehydroshikimate. 3-Dehydroquinate <=> 3-Dehydroshikimate + H2O (R03084, EC 4.2.1.10). Catalysed by 3-dehydroquinate dehydratase II: aroQ (NMP99_12860).
4. 3-Dehydroshikimate <=> Shikimate. Reaction R02413.
5. Shikimate <=> Shikimate 3-phosphate. ATP + Shikimate <=> ADP + Shikimate 3-phosphate (R02412, EC 2.7.1.71). Catalysed by shikimate kinase: NMP99_08880.
6. Shikimate 3-phosphate <=> 5-O-(1-Carboxyvinyl)-3-phosphoshikimate. Phosphoenolpyruvate + Shikimate 3-phosphate <=> Orthophosphate + 5-O-(1-Carboxyvinyl)-3-phosphoshikimate (R03460, EC 2.5.1.19). Catalysed by 3-phosphoshikimate 1-carboxyvinyltransferase: aroA (NMP99_06510).
7. 5-O-(1-Carboxyvinyl)-3-phosphoshikimate <=> Chorismate. 5-O-(1-Carboxyvinyl)-3-phosphoshikimate <=> Chorismate + Orthophosphate (R01714, EC 4.2.3.5). Catalysed by chorismate synthase: aroC (NMP99_08885).

Ornithine biosynthesis, glutamate => ornithine (module M00028, complete in this genome)
1. L-Glutamate <=> N-Acetyl-L-glutamate. Acetyl-CoA + L-Glutamate <=> CoA + N-Acetyl-L-glutamate (R00259, EC 2.3.1.1). Catalysed by amino-acid N-acetyltransferase: NMP99_00630; glutamate N-acetyltransferase / amino-acid N-acetyltransferase: argJ (NMP99_06060).
2. N-Acetyl-L-glutamate <=> N-Acetyl-L-glutamate 5-phosphate. ATP + N-Acetyl-L-glutamate <=> ADP + N-Acetyl-L-glutamate 5-phosphate (R02649, EC 2.7.2.8). Catalysed by acetylglutamate kinase: argB (NMP99_06065).
3. N-Acetyl-L-glutamate 5-phosphate <=> N-Acetyl-L-glutamate 5-semialdehyde. N-Acetyl-L-glutamate 5-semialdehyde + Orthophosphate + NADP+ <=> N-Acetyl-L-glutamate 5-phosphate + NADPH + H+ (R03443, EC 1.2.1.38). Catalysed by N-acetyl-gamma-glutamyl-phosphate reductase: argC (NMP99_06055).
4. N-Acetyl-L-glutamate 5-semialdehyde <=> N-Acetylornithine. N-Acetylornithine + 2-Oxoglutarate <=> N-Acetyl-L-glutamate 5-semialdehyde + L-Glutamate (R02283, EC 2.6.1.11). Catalysed by acetylornithine/N-succinyldiaminopimelate aminotransferase: NMP99_06070.
5. N-Acetylornithine <=> L-Ornithine. N-Acetylornithine + H2O <=> Acetate + L-Ornithine (R00669, EC 3.5.1.16). Catalysed by acetylornithine deacetylase: argE (NMP99_08025). Alternatively: N-Acetylornithine + L-Glutamate <=> L-Ornithine + N-Acetyl-L-glutamate (R02282, EC 2.3.1.35). Catalysed by glutamate N-acetyltransferase / amino-acid N-acetyltransferase: argJ.

Threonine biosynthesis, aspartate => homoserine => threonine (module M00018, complete in this genome)
1. L-Aspartate <=> 4-Phospho-L-aspartate. Reaction R00480 (NMP99_01815), as in step 1 of module M00016.
2. 4-Phospho-L-aspartate <=> L-Aspartate 4-semialdehyde. Reaction R02291 (asd), as in step 2 of module M00016.
3. L-Aspartate 4-semialdehyde <=> L-Homoserine. L-Homoserine + NAD+ <=> L-Aspartate 4-semialdehyde + NADH + H+ (R01773, EC 1.1.1.3). Catalysed by homoserine dehydrogenase: NMP99_06645. Alternatively: L-Homoserine + NADP+ <=> L-Aspartate 4-semialdehyde + NADPH + H+ (R01775, EC 1.1.1.3). Catalysed by homoserine dehydrogenase: NMP99_06645.
4. L-Homoserine <=> O-Phospho-L-homoserine. ATP + L-Homoserine <=> ADP + O-Phospho-L-homoserine (R01771, EC 2.7.1.39). Catalysed by homoserine kinase: thrB (NMP99_06655).
5. O-Phospho-L-homoserine <=> L-Threonine. O-Phospho-L-homoserine + H2O <=> L-Threonine + Orthophosphate (R01466, EC 4.2.3.1). Catalysed by threonine synthase: thrC (NMP99_06650).

Pyrimidine deoxyribonucleotide biosynthesis, UDP => dTTP (module M00938, complete in this genome)
1. UDP <=> dUDP. Reaction R02018 (nrdE, nrdF), as in step 7 of module M00053.
2. dUDP <=> dUTP. Reaction R02331 (ndk), as in step 8 of module M00053.
3. dUTP <=> dUMP. dUTP + H2O <=> dUMP + Diphosphate (R02100, EC 3.6.1.23). Catalysed by dUTP diphosphatase: dut (NMP99_10365).
4. dUMP <=> dTMP. dUMP + 5,10-Methylenetetrahydrofolate <=> Dihydrofolate + dTMP (R02101, EC 2.1.1.45). Catalysed by thymidylate synthase: NMP99_12275.
5. dTMP <=> dTDP. ATP + dTMP <=> ADP + dTDP (R02094, EC 2.7.4.9). Catalysed by dTMP kinase: NMP99_01925, tmk (NMP99_03225).
